A KEGG organism pathway
Organism: Mirounga angustirostris (Northern elephant seal) (Eukaryotes > Animals > Mammals > Carnivora)
Derived from the reference map by orthology, which does not show that the pathway is active here.
Only part of this genome's gene assignments is listed here. (part 7 of 10)

## Further reactions
CMP <=> Cytidine. dGTP + Cytidine <=> dGDP + CMP (R02091). Catalysed by uridine kinase: UCK2, UCK1, UCKL1.
CMP <=> Cytidine. dCTP + Cytidine <=> dCDP + CMP (R02371). Catalysed by uridine kinase: UCK2, UCK1, UCKL1.
CMP <=> Cytidine. dUTP + Cytidine <=> dUDP + CMP (R02372). Catalysed by uridine kinase: UCK2, UCK1, UCKL1.
CTP <=> CDP. CTP + H2O <=> CDP + Orthophosphate (R00569, EC 3.6.1.5). Catalysed by apyrase: ENTPD1, ENTPD8, ENTPD3.
CDP <=> CMP. ATP + CMP <=> ADP + CDP (R00512, EC 2.7.4.14). Catalysed by UMP-CMP kinase: CMPK1.
CDP <=> CMP. CDP + H2O <=> CMP + Orthophosphate (R00514, EC 3.6.1.5). Catalysed by apyrase: ENTPD1, ENTPD8, ENTPD3.
dCTP <=> dCMP. dCTP + H2O <=> dCMP + Diphosphate (R01668, EC 3.6.1.12). Catalysed by dCTP diphosphatase: DCTPP1 (123844633).
UTP <=> UDP. UTP + H2O <=> UDP + Orthophosphate (R00159, EC 3.6.1.5). Catalysed by apyrase: ENTPD1, ENTPD8, ENTPD3.
dUDP <=> dUMP. ATP + dUMP <=> ADP + dUDP (R02098, EC 2.7.4.9). Catalysed by dTMP kinase: DTYMK.
L-Lysine + Biotin <=> Biocytin. Biocytin + H2O <=> Biotin + L-Lysine (R01077, EC 3.5.1.12). Catalysed by biotinidase: BTD (123863839).
D-Proline <=> 1-Pyrroline-2-carboxylate. D-Proline + Oxygen <=> 1-Pyrroline-2-carboxylate + Hydrogen peroxide (R02894, EC 1.4.3.3). Catalysed by D-amino-acid oxidase: DAO.
Cadaverine <=> 5-Aminopentanal. Cadaverine + H2O + Oxygen <=> 5-Aminopentanal + Ammonia + Hydrogen peroxide (R06740, EC 1.4.3.21). Catalysed by primary-amine oxidase: 123854715.
(S)-2,3,4,5-Tetrahydropyridine-2-carboxylate <=> L-Pipecolate. L-Pipecolate + Oxygen <=> (S)-2,3,4,5-Tetrahydropyridine-2-carboxylate + Hydrogen peroxide (R02204, EC 1.5.3.7). Catalysed by sarcosine oxidase / L-pipecolate oxidase: PIPOX.
L-Serine <=> D-Serine (R00589, EC 5.1.1.18). Catalysed by serine racemase: SRR (123854408).
L-Serine <=> Dehydroalanine. L-Serine <=> Dehydroalanine + H2O (R00590, EC 4.3.1.17). Catalysed by L-serine/L-threonine ammonia-lyase: SDSL, SDS.
L-Serine <=> L-Cysteine. L-Serine + Hydrogen sulfide <=> L-Cysteine + H2O (R00891, EC 4.2.1.22). Catalysed by cystathionine beta-synthase: CBS.
L-Serine <=> 5,10-Methylenetetrahydromethanopterin. L-Serine + 5,6,7,8-Tetrahydromethanopterin <=> 5,10-Methylenetetrahydromethanopterin + Glycine + H2O (R09099, EC 2.1.2.1). Catalysed by glycine hydroxymethyltransferase: SHMT2, SHMT1.
Chitin <=> N-Acetyl-D-glucosamine. Chitin + H2O <=> N-Acetyl-D-glucosamine + Chitin (R01206, EC 3.2.1.14). Catalysed by chitinase: CHIT1 (123846001), CHIA (123858271).
N-Acetyl-D-glucosamine <=> N-Acetyl-D-mannosamine (R01207, EC 5.1.3.8). Catalysed by N-acylglucosamine 2-epimerase: RENBP (123840891).
Chitin <=> Chitobiose. Chitin + H2O <=> Chitobiose + Chitin (R02334, EC 3.2.1.14). Catalysed by chitinase: CHIT1, CHIA.
Uroporphyrinogen I <=> Coproporphyrinogen I. Uroporphyrinogen I <=> Coproporphyrinogen I + 4 CO2 (R04972, EC 4.1.1.37). Catalysed by uroporphyrinogen decarboxylase: UROD.
Heme <=> Biliverdin. Heme + 3 [Reduced NADPH---hemoprotein reductase] + 3 Oxygen <=> Biliverdin + CO + Fe2+ + 3 [Oxidized NADPH---hemoprotein reductase] + 3 H2O (R00311, EC 1.14.14.18). Catalysed by heme oxygenase 1: HMOX1 (123843312).
Heme <=> Heme O. Heme + H2O + trans,trans-Farnesyl diphosphate <=> Heme O + Diphosphate (R07411, EC 2.5.1.141). Catalysed by heme o synthase: 123854503.
L-Proline <=> Hydroxyproline. L-Proline + 2-Oxoglutarate + Oxygen <=> Hydroxyproline + Succinate + CO2 (R01252, EC 1.14.11.2). Catalysed by prolyl 4-hydroxylase: P4HA1 (123846537), P4HA2 (123856101), P4HA3 (123857509).
Hydroxyproline <=> L-1-Pyrroline-3-hydroxy-5-carboxylate. Hydroxyproline + NAD+ <=> L-1-Pyrroline-3-hydroxy-5-carboxylate + NADH + H+ (R03291, EC 1.5.1.2). Catalysed by pyrroline-5-carboxylate reductase: PYCR2, 123853654, PYCR3.
Hydroxyproline <=> L-1-Pyrroline-3-hydroxy-5-carboxylate. Hydroxyproline + NADP+ <=> L-1-Pyrroline-3-hydroxy-5-carboxylate + NADPH + H+ (R03293, EC 1.5.1.2). Catalysed by pyrroline-5-carboxylate reductase: PYCR2, 123853654, PYCR3.
alpha-D-Ribose 1-phosphate <=> D-Ribose 5-phosphate (R01057, EC 5.4.2.2, 5.4.2.7). Catalysed by phosphoglucomutase: PGM1; phosphoglucomutase / phosphopentomutase: PGM2.
UMP <=> UTP. UTP + H2O <=> UMP + Diphosphate (R00662, EC 3.6.1.9, 3.6.1.-). Catalysed by ectonucleotide pyrophosphatase/phosphodiesterase family member 1/3: ENPP3, ENPP1; putative bifunctional nucleoside triphosphate pyrophosphatase / methyltransferase: ASMTL.
UMP <=> Uridine. UMP + H2O <=> Uridine + Orthophosphate (R00963, EC 3.1.3.5). Catalysed by 5'-nucleotidase: NT5DC4, NT5C2, NT5C1B, NT5M, NT5C, NT5C1A; 5'-nucleotidase: NT5E.
UMP <=> Uridine. UTP + Uridine <=> UDP + UMP (R00967). Catalysed by uridine kinase: UCK2, UCK1, UCKL1.
UMP <=> Uridine. GTP + Uridine <=> GDP + UMP (R00968, EC 2.7.1.48). Catalysed by uridine kinase: UCK2, UCK1, UCKL1.
UMP <=> Uridine. ITP + Uridine <=> IDP + UMP (R00970). Catalysed by uridine kinase: UCK2, UCK1, UCKL1.
UMP <=> Uridine. dGTP + Uridine <=> dGDP + UMP (R01880). Catalysed by uridine kinase: UCK2, UCK1, UCKL1.
UMP <=> Uridine. dTTP + Uridine <=> dTDP + UMP (R02097). Catalysed by uridine kinase: UCK2, UCK1, UCKL1.
UMP <=> Uridine. dCTP + Uridine <=> dCDP + UMP (R02327). Catalysed by uridine kinase: UCK2, UCK1, UCKL1.
UMP <=> Uridine. dUTP + Uridine <=> dUDP + UMP (R02332). Catalysed by uridine kinase: UCK2, UCK1, UCKL1.
Riboflavin <=> FMN. FMN + H2O <=> Riboflavin + Orthophosphate (R00548, EC 3.1.3.2). Catalysed by tartrate-resistant acid phosphatase type 5: ACP5 (123834840).
FAD <=> FMN. FAD + H2O <=> AMP + FMN (R00160, EC 3.6.1.9). Catalysed by ectonucleotide pyrophosphatase/phosphodiesterase family member 1/3: ENPP3, ENPP1.
Thiamin diphosphate <=> Thiamin monophosphate. Thiamin diphosphate + H2O <=> Thiamin monophosphate + Orthophosphate (R00615, EC 3.6.1.15). Catalysed by nucleoside-triphosphatase: NTPCR.
Thiamin diphosphate <=> Thiamin triphosphate. Thiamin triphosphate + H2O <=> Thiamin diphosphate + Orthophosphate (R00618, EC 3.6.1.28). Catalysed by thiamine-triphosphatase: THTPA (123861454).
1-Phosphatidyl-D-myo-inositol <=> Inositol 1-phosphate. 1-Phosphatidyl-D-myo-inositol + H2O <=> Inositol 1-phosphate + 1,2-Diacyl-sn-glycerol (R03332, EC 3.1.4.11). Catalysed by phosphatidylinositol phospholipase C, gamma-1: PLCG1; phosphatidylinositol phospholipase C, delta: PLCD4, PLCD3, PLCD1; phosphatidylinositol phospholipase C, beta: PLCB1, PLCB4, PLCB3, PLCB2; phosphatidylinositol phospholipase C, gamma-2: PLCG2; phosphatidylinositol phospholipase C, epsilon: PLCE1; phosphatidylinositol phospholipase C, zeta: PLCZ1; phosphatidylinositol phospholipase C, eta: PLCH1, PLCH2.
Inositol 1-phosphate <=> myo-Inositol. Inositol 1-phosphate + H2O <=> myo-Inositol + Orthophosphate (R01185, EC 3.1.3.25). Catalysed by myo-inositol-1(or 4)-monophosphatase: IMPA2, IMPA1.
myo-Inositol + CDP-diacylglycerol <=> 1-Phosphatidyl-D-myo-inositol. CDP-diacylglycerol + myo-Inositol <=> CMP + 1-Phosphatidyl-D-myo-inositol (R01802, EC 2.7.8.11). Catalysed by CDP-diacylglycerol--inositol 3-phosphatidyltransferase: CDIPT (123844614).
1-Phosphatidyl-D-myo-inositol <=> 1-Phosphatidyl-1D-myo-inositol 3-phosphate. ATP + 1-Phosphatidyl-D-myo-inositol <=> ADP + 1-Phosphatidyl-1D-myo-inositol 3-phosphate (R03362, EC 2.7.1.137, 2.7.1.154). Catalysed by phosphatidylinositol 3-kinase: PIK3C3 (123853240); phosphatidylinositol-4-phosphate 3-kinase: PIK3C2G (123839595), PIK3C2B (123845991), PIK3C2A (123857333).
1-Phosphatidyl-D-myo-inositol <=> 1-Phosphatidyl-1D-myo-inositol 3-phosphate. 1-Phosphatidyl-1D-myo-inositol 3-phosphate + H2O <=> 1-Phosphatidyl-D-myo-inositol + Orthophosphate (R03363, EC 3.1.3.64, 3.1.3.67). Catalysed by myotubularin: MTM1 (123850223); phosphatidylinositol-3,4,5-trisphosphate 3-phosphatase and dual-specificity protein phosphatase PTEN: PTEN (123846370).
1-Phosphatidyl-D-myo-inositol <=> 1-Phosphatidyl-1D-myo-inositol 4-phosphate. 1-Phosphatidyl-1D-myo-inositol 4-phosphate + H2O <=> 1-Phosphatidyl-D-myo-inositol + Orthophosphate (R11680, EC 3.1.3.-). Catalysed by phosphatidylinositol 4-phosphatase: SACM1L (123833878); phosphatidylinositol 4-phosphatase: INPP5F (123846911).
1-Phosphatidyl-1D-myo-inositol 4-phosphate <=> 1-Phosphatidyl-D-myo-inositol 4,5-bisphosphate. 1-Phosphatidyl-D-myo-inositol 4,5-bisphosphate + H2O <=> 1-Phosphatidyl-1D-myo-inositol 4-phosphate + Orthophosphate (R04404, EC 3.1.3.36). Catalysed by inositol polyphosphate 5-phosphatase INPP5B/F: OCRL (123849590), INPP5B (123859771); inositol polyphosphate 5-phosphatase INPP5E: INPP5E (123850149); synaptojanin: SYNJ2 (123836776), SYNJ1 (123863228).
1-Phosphatidyl-1D-myo-inositol 4-phosphate <=> 1-Phosphatidyl-1D-myo-inositol 3,4-bisphosphate. ATP + 1-Phosphatidyl-1D-myo-inositol 4-phosphate <=> ADP + 1-Phosphatidyl-1D-myo-inositol 3,4-bisphosphate (R05795, EC 2.7.1.154). Catalysed by phosphatidylinositol-4-phosphate 3-kinase: PIK3C2G, PIK3C2B, PIK3C2A.
1-Phosphatidyl-1D-myo-inositol 3,4-bisphosphate <=> 1-Phosphatidyl-1D-myo-inositol 3-phosphate. 1-Phosphatidyl-1D-myo-inositol 3,4-bisphosphate + H2O <=> 1-Phosphatidyl-1D-myo-inositol 3-phosphate + Orthophosphate (R07299, EC 3.1.3.66). Catalysed by inositol polyphosphate-4-phosphatase: INPP4B, INPP4A.
(GlcN)1 (Ino(acyl)-P)1 (Man)3 (EtN)1 (P)1 <=> (GlcN)1 (Ino(acyl)-P)1 (Man)4 (EtN)1 (P)1. Dolichyl phosphate D-mannose + G00149 <=> Dolichyl phosphate + G00140 (R07129, EC 2.4.1.-). Catalysed by GPI mannosyltransferase 4: PIGZ (123863494).
(GlcN)1 (Ino(acyl)-P)1 (Man)4 (EtN)1 (P)1 <=> (GlcN)1 (Ino(acyl)-P)1 (Man)4 (EtN)2 (P)2. Phosphatidylethanolamine + G00140 <=> 1,2-Diacyl-sn-glycerol + G00141 (R05923, EC 2.7.-.-). Catalysed by GPI ethanolamine phosphate transferase 2/3 subunit F: PIGF, 123862469.
(GlcN)1 (Ino(acyl)-P)1 (Man)4 (EtN)2 (P)2 <=> (GlcN)1 (Ino(acyl)-P)1 (Man)4 (EtN)3 (P)3. Phosphatidylethanolamine + G00141 <=> 1,2-Diacyl-sn-glycerol + G00151 (R05924, EC 2.7.-.-). Catalysed by GPI ethanolamine phosphate transferase 2/3 subunit F: PIGF, 123862469; ethanolamine phosphate transferase 2 subunit G: PIGG.
Menaquinone <=> Menaquinol. Menaquinone + H+ + NADH <=> Menaquinol + NAD+ (R02964, EC 1.6.5.2). Catalysed by NAD(P)H dehydrogenase (quinone): NQO1 (123840357).
L-Homocysteine <=> L-Methionine. S-Methyl-L-methionine + L-Homocysteine <=> 2 L-Methionine (R11063, EC 2.1.1.10). Catalysed by homocysteine S-methyltransferase: BHMT2 (123859356).
UDP-glucose <=> D-Glucose 1-phosphate. UDP-glucose + H2O <=> UMP + D-Glucose 1-phosphate (R00287, EC 3.6.1.9). Catalysed by ectonucleotide pyrophosphatase/phosphodiesterase family member 1/3: ENPP3, ENPP1.
Sucrose <=> D-Glucose + D-Fructose. Sucrose + H2O <=> D-Fructose + D-Glucose (R00801, EC 3.2.1.10, 3.2.1.20, 3.2.1.48). Catalysed by sucrase-isomaltase: SI; lysosomal alpha-glucosidase: GAA (123853695); neutral alpha-glucosidase C: GANC (123861303).
D-Glucose 1-phosphate <=> alpha-D-Glucose 1,6-bisphosphate. 3-Phospho-D-glyceroyl phosphate + D-Glucose 1-phosphate <=> 3-Phospho-D-glycerate + alpha-D-Glucose 1,6-bisphosphate (R01660, EC 2.7.1.106). Catalysed by glucose-1,6-bisphosphate synthase: PGM2L1 (123856504).
alpha,alpha-Trehalose <=> D-Glucose. alpha,alpha-Trehalose + H2O <=> 2 D-Glucose (R00010, EC 3.2.1.28). Catalysed by alpha,alpha-trehalase: TREH (135362240).
Cellobiose <=> D-Glucose. Cellobiose + H2O <=> 2 D-Glucose (R00306, EC 3.2.1.21). Catalysed by beta-glucosidase: 123848987.
Cellodextrin <=> Cellobiose. Cellodextrin + (n-2) H2O <=> (n-2) D-Glucose + Cellobiose (R02887, EC 3.2.1.21). Catalysed by beta-glucosidase: 123848987.
beta-D-Glucoside <=> D-Glucose. beta-D-Glucoside + H2O <=> D-Glucose + ROH (R03527, EC 3.2.1.21). Catalysed by beta-glucosidase: 123848987.
UDP-glucuronate <=> D-Glucuronate. UDP-glucuronate + H2O <=> UDP + D-Glucuronate (R08615, EC 2.4.1.17). Catalysed by glucuronosyltransferase: 123838279, 123841370, 123847624.
D-Glucuronolactone <=> D-Glucarate. D-Glucuronolactone + NAD+ + 2 H2O <=> D-Glucarate + NADH + H+ (R02957, EC 1.2.1.3). Catalysed by aldehyde dehydrogenase (NAD+): ALDH3A2, 123847815, ALDH1B1, ALDH2, ALDH16A1; aldehyde dehydrogenase family 9 member A1: ALDH9A1; aldehyde dehydrogenase family 7 member A1: ALDH7A1.
L-Arabitol <=> L-Arabinose. L-Arabitol + NAD+ <=> L-Arabinose + NADH + H+ (R01758, EC 1.1.1.21). Catalysed by aldehyde reductase: AKR1B1 (123835285).
L-Arabitol <=> L-Arabinose. L-Arabitol + NADP+ <=> L-Arabinose + NADPH + H+ (R01759, EC 1.1.1.21). Catalysed by aldehyde reductase: AKR1B1.
(GlcNAc)3 (Man)3 (Asn)1 <=> (GlcNAc)3 (LFuc)1 (Man)3 (Asn)1. GDP-L-fucose + G00014 <=> GDP + G10770 (R09319, EC 2.4.1.68). Catalysed by glycoprotein 6-alpha-L-fucosyltransferase: FUT8.
(Gal)1 (GlcNAc)3 (LFuc)1 (Man)3 (Asn)1 <=> (Gal)1 (GlcNAc)2 (LFuc)1 (Man)3 (Asn)1. G13057 + H2O <=> N-Acetyl-D-glucosamine + G13058 (R09323, EC 3.2.1.52). Catalysed by hexosaminidase: HEXD (123853638).
Indole-3-acetaldehyde <=> Indole-3-acetate. Indole-3-acetaldehyde + NAD+ + H2O <=> Indole-3-acetate + NADH + H+ (R02678, EC 1.2.1.3). Catalysed by aldehyde dehydrogenase (NAD+): ALDH3A2, 123847815, ALDH1B1, ALDH2, ALDH16A1; aldehyde dehydrogenase family 9 member A1: ALDH9A1; aldehyde dehydrogenase family 7 member A1: ALDH7A1.
L-Tryptophan <=> Indolepyruvate. L-Tryptophan + H2O + Oxygen <=> Indolepyruvate + Ammonia + Hydrogen peroxide (R00677, EC 1.4.3.2). Catalysed by L-amino-acid oxidase: IL4I1, 123860395.
3,4-Dihydroxyphenylacetaldehyde <=> 3,4-Dihydroxyphenylacetate. 3,4-Dihydroxyphenylacetaldehyde + NAD+ + H2O <=> 3,4-Dihydroxyphenylacetate + NADH + H+ (R03300, EC 1.2.1.5). Catalysed by aldehyde dehydrogenase (NAD(P)+): ALDH3A1, 123856339, 123856881.
3,4-Dihydroxyphenylacetaldehyde <=> 3,4-Dihydroxyphenylacetate. 3,4-Dihydroxyphenylacetaldehyde + NADP+ + H2O <=> 3,4-Dihydroxyphenylacetate + NADPH + H+ (R03302, EC 1.2.1.5). Catalysed by aldehyde dehydrogenase (NAD(P)+): ALDH3A1, 123856339, 123856881.
L-Formylkynurenine <=> Formylanthranilate. L-Formylkynurenine + H2O <=> Formylanthranilate + L-Alanine (R03936, EC 3.7.1.3). Catalysed by kynureninase: KYNU.
Anthranilate <=> L-Kynurenine. L-Kynurenine + H2O <=> Anthranilate + L-Alanine (R00987, EC 3.7.1.3). Catalysed by kynureninase: KYNU.
L-Kynurenine <=> 4-(2-Aminophenyl)-2,4-dioxobutanoate. L-Kynurenine + 2-Oxoglutarate <=> 4-(2-Aminophenyl)-2,4-dioxobutanoate + L-Glutamate (R01956, EC 2.6.1.7). Catalysed by kynurenine---oxoglutarate transaminase / cysteine-S-conjugate beta-lyase / glutamine---phenylpyruvate transaminase: KYAT1, KYAT3; kynurenine/2-aminoadipate aminotransferase: AADAT.
3-Hydroxyanthranilate <=> Cinnavalininate. 2 3-Hydroxyanthranilate + 4 Oxygen <=> Cinnavalininate + 2 Superoxide + 2 Hydrogen peroxide + 2 H+ (R02670, EC 1.11.1.6). Catalysed by catalase: CAT.
Nicotinate D-ribonucleotide <=> Nicotinate. Nicotinate D-ribonucleotide + Diphosphate + ADP + Orthophosphate <=> Nicotinate + 5-Phospho-alpha-D-ribose 1-diphosphate + ATP + H2O + H+ (R01724, EC 6.3.4.21). Catalysed by nicotinate phosphoribosyltransferase: NAPRT (123858663).
Nicotinate D-ribonucleotide <=> Deamino-NAD+. Deamino-NAD+ + H2O <=> AMP + Nicotinate D-ribonucleotide (R03004, EC 3.6.1.22, 3.6.1.9). Catalysed by ectonucleotide pyrophosphatase/phosphodiesterase family member 1/3: ENPP3, ENPP1; NAD+ diphosphatase: NUDT13 (123846539), NUDT12 (123860964).
Nicotinate D-ribonucleotide <=> Nicotinate D-ribonucleoside. Nicotinate D-ribonucleotide + H2O <=> Nicotinate D-ribonucleoside + Orthophosphate (R03346, EC 3.1.3.5). Catalysed by 5'-nucleotidase: NT5DC4, NT5C2, NT5C1B, NT5M, NT5C, NT5C1A; 5'-nucleotidase: NT5E.
Nicotinate D-ribonucleotide <=> Nicotinate D-ribonucleoside. Nicotinate D-ribonucleotide + ADP <=> Nicotinate D-ribonucleoside + ATP (R03347, EC 2.7.1.173). Catalysed by nicotinamide/nicotinate riboside kinase: NMRK1 (123849564).
NAD+ <=> Nicotinamide. NAD+ + H2O <=> Nicotinamide + ADP-ribose (R00102, EC 3.2.2.6). Catalysed by ADP-ribosyl cyclase 1: CD38 (123848703); ADP-ribosyl cyclase 2: BST1 (123848702).
NAD+ <=> NADP+. ATP + NAD+ <=> ADP + NADP+ (R00104, EC 2.7.1.23). Catalysed by NAD+ kinase: NADK2 (123833787), NADK (123860160).
NAD+ <=> Nicotinamide. NAD+ + Histone N6-acetyl-L-lysine + H2O <=> Nicotinamide + Histone-L-lysine + O-Acetyl-ADP-ribose + H+ (R10633, EC 2.3.1.286). Catalysed by NAD-dependent protein deacetylase sirtuin 2: SIRT2 (123855636); NAD-dependent protein deacetylase sirtuin 3: SIRT3 (123856798); NAD-dependent protein deacetylase sirtuin 5: SIRT5 (123837442).
NAD+ <=> Nicotinamide. NAD+ + Protein N6-acetyl-L-lysine + H2O <=> Nicotinamide + Protein lysine + O-Acetyl-ADP-ribose + H+ (R10634, EC 2.3.1.286). Catalysed by NAD-dependent protein deacetylase sirtuin 2: SIRT2; NAD-dependent protein deacetylase sirtuin 3: SIRT3; NAD-dependent protein deacetylase sirtuin 5: SIRT5.
NAD+ <=> NADP+. NADPH + NAD+ + H+ <=> NADP+ + NADH + H+ (R13176, EC 7.1.1.1). Catalysed by proton-translocating NAD(P)+ transhydrogenase: NNT (123863770).
dGDP <=> dGTP. dGTP + Pyruvate <=> dGDP + Phosphoenolpyruvate (R01858, EC 2.7.1.40). Catalysed by pyruvate kinase: 123863301; pyruvate kinase isozymes R/L: PKLR.
dCDP <=> dCMP. ATP + dCMP <=> ADP + dCDP (R01665, EC 2.7.4.14). Catalysed by UMP-CMP kinase: CMPK1.
dCDP <=> dCMP. dCDP + H2O <=> dCMP + Orthophosphate (R01667, EC 3.6.1.12). Catalysed by dCTP diphosphatase: DCTPP1.
Links Enzyme N6-(lipoyl)lysine + 4-Methyl-2-oxopentanoate and [Dihydrolipoyllysine-residue (2-methylpropanoyl)transferase] S-(3-methylbutanoyl)dihydrolipoyllysine. 4-Methyl-2-oxopentanoate + Enzyme N6-(lipoyl)lysine <=> [Dihydrolipoyllysine-residue (2-methylpropanoyl)transferase] S-(3-methylbutanoyl)dihydrolipoyllysine + CO2 (R01702, EC 1.2.4.4). Catalysed by 2-oxoisovalerate dehydrogenase E1 component subunit alpha: BCKDHA.
L-Arginine <=> N(omega)-Hydroxyarginine. L-Arginine + Oxygen + NADPH + H+ <=> N(omega)-Hydroxyarginine + NADP+ + H2O (R00558, EC 1.14.13.39). Catalysed by nitric-oxide synthase, brain: NOS1 (123853031); nitric-oxide synthase, inducible: NOS2 (123854301); nitric-oxide synthase, endothelial: NOS3 (123835172).
N(omega)-Hydroxyarginine <=> Nitric oxide. NADPH + 2 N(omega)-Hydroxyarginine + 2 Oxygen + H+ <=> NADP+ + 2 Nitric oxide + 2 L-Citrulline + 2 H2O (R00111, EC 1.14.13.39). Catalysed by nitric-oxide synthase, brain: NOS1; nitric-oxide synthase, inducible: NOS2; nitric-oxide synthase, endothelial: NOS3.
4-Guanidinobutanoate <=> 4-Aminobutanoate. L-Arginine + 4-Aminobutanoate <=> L-Ornithine + 4-Guanidinobutanoate (R01989, EC 2.1.4.1). Catalysed by glycine amidinotransferase: GATM.
4-Aminobutanoate <=> Homocarnosine. Homocarnosine + H2O <=> 4-Aminobutanoate + L-Histidine (R01992, EC 3.4.13.18, 3.4.13.20). Catalysed by beta-Ala-His dipeptidase: CNDP1; cytosolic nonspecific dipeptidase: CNDP2.
D-Arginine <=> 5-Guanidino-2-oxopentanoate. D-Arginine + H2O + Oxygen <=> 5-Guanidino-2-oxopentanoate + Ammonia + Hydrogen peroxide (R02923, EC 1.4.3.3). Catalysed by D-amino-acid oxidase: DAO.
L-Citrulline <=> L-Arginine. 2 L-Arginine + 4 Oxygen + 3 NADPH + 3 H+ <=> 2 Nitric oxide + 2 L-Citrulline + 3 NADP+ + 4 H2O (R00557, EC 1.14.13.39). Catalysed by nitric-oxide synthase, brain: NOS1; nitric-oxide synthase, inducible: NOS2; nitric-oxide synthase, endothelial: NOS3.
Pyridoxal phosphate <=> Pyridoxamine phosphate. Pyridoxamine phosphate + H2O + Oxygen <=> Pyridoxal phosphate + Ammonia + Hydrogen peroxide (R00277, EC 1.4.3.5). Catalysed by pyridoxamine 5'-phosphate oxidase: PNPO.
Pyridoxamine phosphate <=> Pyridoxamine. ATP + Pyridoxamine <=> ADP + Pyridoxamine phosphate (R02493, EC 2.7.1.35). Catalysed by pyridoxine kinase: PDXK.
Pyridoxamine phosphate <=> Pyridoxamine. Pyridoxamine + Orthophosphate <=> Pyridoxamine phosphate + H2O (R02494, EC 3.1.3.74). Catalysed by pyridoxal phosphatase: PDXP; pyridoxal phosphate phosphatase PHOSPHO2: PHOSPHO2.
D-Gluconic acid <=> D-Glucono-1,5-lactone. D-Glucono-1,5-lactone + H2O <=> D-Gluconic acid (R01519, EC 3.1.1.17). Catalysed by gluconolactonase: RGN.
D-Gluconic acid <=> 6-Phospho-D-gluconate. ATP + D-Gluconic acid <=> ADP + 6-Phospho-D-gluconate (R01737, EC 2.7.1.12). Catalysed by gluconokinase: IDNK (123849594).
Tryptamine <=> Indole-3-acetaldehyde. Tryptamine + H2O + Oxygen <=> Indole-3-acetaldehyde + Ammonia + Hydrogen peroxide (R02173, EC 1.4.3.4). Catalysed by monoamine oxidase: 123845764, MAOB.
Pregnenolone <=> 3beta-Hydroxypregn-5-en-20-one sulfate. Pregnenolone + Sulfate <=> 3beta-Hydroxypregn-5-en-20-one sulfate + H2O (R08942, EC 3.1.6.2). Catalysed by steryl-sulfatase: STS.
Pregnenolone <=> 3beta-Hydroxypregn-5-en-20-one sulfate. Pregnenolone + 3'-Phosphoadenylyl sulfate <=> 3beta-Hydroxypregn-5-en-20-one sulfate + Adenosine 3',5'-bisphosphate (R08978, EC 2.8.2.2). Catalysed by alcohol sulfotransferase: SULT2B1.
Androstenedione <=> 11beta-Hydroxyandrost-4-ene-3,17-dione. 2 Reduced adrenal ferredoxin + Androstenedione + Oxygen + 2 H+ <=> 11beta-Hydroxyandrost-4-ene-3,17-dione + 2 Oxidized adrenal ferredoxin + H2O (R02725, EC 1.14.15.4). Catalysed by steroid 11beta-monooxygenase: 123858670.
11beta-Hydroxyandrost-4-ene-3,17-dione <=> Adrenosterone. 11beta-Hydroxyandrost-4-ene-3,17-dione + NADP+ <=> Adrenosterone + NADPH + H+ (R04758, EC 1.1.1.146). Catalysed by corticosteroid 11-beta-dehydrogenase isozyme 1: HSD11B1L, HSD11B1.
Androstenedione <=> 5alpha-Androstane-3,17-dione. 5alpha-Androstane-3,17-dione + NADP+ <=> Androstenedione + NADPH + H+ (R10242, EC 1.3.1.22). Catalysed by 3-oxo-5-alpha-steroid 4-dehydrogenase 2: SRD5A2; 3-oxo-5-alpha-steroid 4-dehydrogenase 3 / polyprenol reductase: SRD5A3.
Androsterone <=> Androsterone glucuronide. Androsterone + UDP-glucuronate <=> Androsterone glucuronide + UDP (R02478, EC 2.4.1.17). Catalysed by glucuronosyltransferase: 123838279, 123841370, 123847624.
Progesterone <=> 11beta-Hydroxyprogesterone. Progesterone + 2 Reduced ferredoxin + Oxygen + 2 H+ <=> 11beta-Hydroxyprogesterone + 2 Oxidized ferredoxin + H2O (R02218, EC 1.14.15.4). Catalysed by steroid 11beta-monooxygenase: 123858670.
11beta-Hydroxyprogesterone <=> Corticosterone. 11beta-Hydroxyprogesterone + [Reduced NADPH---hemoprotein reductase] + Oxygen <=> Corticosterone + [Oxidized NADPH---hemoprotein reductase] + H2O (R03849, EC 1.14.14.16). Catalysed by steroid 21-monooxygenase: 123837590.
Dehydroepiandrosterone <=> Dehydroepiandrosterone sulfate. Dehydroepiandrosterone sulfate + H2O <=> Dehydroepiandrosterone + Sulfate (R03404, EC 3.1.6.2). Catalysed by steryl-sulfatase: STS.
Dehydroepiandrosterone <=> Dehydroepiandrosterone sulfate. 3'-Phosphoadenylyl sulfate + Dehydroepiandrosterone <=> Adenosine 3',5'-bisphosphate + Dehydroepiandrosterone sulfate (R03405, EC 2.8.2.2). Catalysed by alcohol sulfotransferase: SULT2B1.
Estrone <=> Estradiol-17beta. Estradiol-17beta + NAD+ <=> Estrone + NADH + H+ (R02352, EC 1.1.1.62). Catalysed by 17beta-estradiol 17-dehydrogenase: HSD17B1 (123853984); 17beta-estradiol 17-dehydrogenase / very-long-chain 3-oxoacyl-CoA reductase: HSD17B12 (123857219); 17beta-estradiol 17-dehydrogenase / 3alpha(17beta)-hydroxysteroid dehydrogenase (NAD+): HSD17B2; 17beta-estradiol 17-dehydrogenase / 3alpha(17beta)-hydroxysteroid dehydrogenase (NAD+) / 3-oxoacyl-[acyl-carrier protein] reductase alpha subunit: HSD17B8.
Estradiol-17beta <=> Estriol. Estradiol-17beta + H+ + Oxygen + NADPH <=> Estriol + NADP+ + H2O (R03089, EC 1.14.14.1). Catalysed by cytochrome P450 family 1 subfamily A1: 123862056.
Estriol <=> 16alpha-Hydroxyestrone. Estriol + NAD+ <=> 16alpha-Hydroxyestrone + NADH + H+ (R04681, EC 1.1.1.62). Catalysed by 17beta-estradiol 17-dehydrogenase: HSD17B1; 17beta-estradiol 17-dehydrogenase / very-long-chain 3-oxoacyl-CoA reductase: HSD17B12; 17beta-estradiol 17-dehydrogenase / 3alpha(17beta)-hydroxysteroid dehydrogenase (NAD+): HSD17B2; 17beta-estradiol 17-dehydrogenase / 3alpha(17beta)-hydroxysteroid dehydrogenase (NAD+) / 3-oxoacyl-[acyl-carrier protein] reductase alpha subunit: HSD17B8.
Estriol <=> 16alpha-Hydroxyestrone. Estriol + NADP+ <=> 16alpha-Hydroxyestrone + NADPH + H+ (R04682, EC 1.1.1.62). Catalysed by 17beta-estradiol 17-dehydrogenase: HSD17B1; 17beta-estradiol 17-dehydrogenase / very-long-chain 3-oxoacyl-CoA reductase: HSD17B12; 17beta-estradiol 17-dehydrogenase / 3alpha(17beta)-hydroxysteroid dehydrogenase (NAD+): HSD17B2; 17beta-estradiol 17-dehydrogenase / 3alpha(17beta)-hydroxysteroid dehydrogenase (NAD+) / 3-oxoacyl-[acyl-carrier protein] reductase alpha subunit: HSD17B8.
Estrone <=> Estradiol-17beta. Estradiol-17beta + NADP+ <=> Estrone + NADPH + H+ (R02353, EC 1.1.1.62). Catalysed by 17beta-estradiol 17-dehydrogenase: HSD17B1; 17beta-estradiol 17-dehydrogenase / very-long-chain 3-oxoacyl-CoA reductase: HSD17B12; 17beta-estradiol 17-dehydrogenase / 3alpha(17beta)-hydroxysteroid dehydrogenase (NAD+): HSD17B2; 17beta-estradiol 17-dehydrogenase / 3alpha(17beta)-hydroxysteroid dehydrogenase (NAD+) / 3-oxoacyl-[acyl-carrier protein] reductase alpha subunit: HSD17B8.
Thymidine <=> dTMP. ATP + Thymidine <=> ADP + dTMP (R01567, EC 2.7.1.21). Catalysed by thymidine kinase: TK1 (123853714), TK2 (123855394).
dTMP <=> dTDP. dTDP + H2O <=> dTMP + Orthophosphate (R02092, EC 3.6.1.5). Catalysed by apyrase: ENTPD1, ENTPD8, ENTPD3.
dTDP <=> dTTP. dTTP + H2O <=> dTDP + Orthophosphate (R02095, EC 3.6.1.5). Catalysed by apyrase: ENTPD1, ENTPD8, ENTPD3.
dTTP <=> dTMP. dTTP + H2O <=> dTMP + Diphosphate (R11323, EC 3.6.1.9, 3.6.1.-). Catalysed by ectonucleotide pyrophosphatase/phosphodiesterase family member 1/3: ENPP3, ENPP1; putative bifunctional nucleoside triphosphate pyrophosphatase / methyltransferase: ASMTL.
Thymidine <=> dTMP. dTMP + H2O <=> Thymidine + Orthophosphate (R01569, EC 3.1.3.5, 3.1.3.89). Catalysed by 5'-nucleotidase: NT5DC4, NT5C2, NT5C1B, NT5M, NT5C, NT5C1A; 5'-deoxynucleotidase: HDDC2; 5'-nucleotidase: NT5E.
iGb4-Cer + UDP-N-acetyl-D-galactosamine <=> (Gal)2 (GalNAc)2 (Glc)1 (Cer)1. UDP-N-acetyl-D-galactosamine + iGb4-Cer <=> UDP + G02977 (R11322, EC 2.4.1.88). Catalysed by globoside alpha-N-acetylgalactosaminyltransferase: GBGT1 (123850116).
Thomsen-Friedenreich antigen <=> Sialyl T antigen. CMP-N-acetylneuraminate + Thomsen-Friedenreich antigen <=> CMP + Sialyl T antigen (R05913, EC 2.4.3.4). Catalysed by beta-galactoside alpha-2,3-sialyltransferase (sialyltransferase 4A): ST3GAL1 (123858699); beta-galactoside alpha-2,3-sialyltransferase (sialyltransferase 4B): ST3GAL2 (123855279).
Sialyl T antigen <=> (Gal)1 (GalNAc)1 (Neu5Ac)2 (Ser/Thr)1. CMP-N-acetylneuraminate + Sialyl T antigen <=> CMP + G00027 (R05914, EC 2.4.3.3, 2.4.3.7). Catalysed by N-acetylgalactosaminide alpha-2,6-sialyltransferase (sialyltransferase 7D): ST6GALNAC4 (123850029); alpha-N-acetylgalactosaminide alpha-2,6-sialyltransferase (sialyltransferase 7B): ST6GALNAC2 (123853732).
(GalNAc)1 (GlcNAc)1 (Ser/Thr)1 <=> (Gal)1 (GalNAc)1 (GlcNAc)1 (Ser/Thr)1. UDP-D-galactose + G00031 <=> UDP + G00032 (R07628, EC 2.4.1.-). Catalysed by beta-1,4-galactosyltransferase 5: B4GALT5.
Biotin <=> Biotinyl-5'-AMP. ATP + Biotin <=> Diphosphate + Biotinyl-5'-AMP (R01074, EC 6.3.4.10, 6.3.4.11, 6.3.4.15, 6.3.4.9). Catalysed by biotin---protein ligase: HLCS (123834404).
Biotinyl-5'-AMP <=> Holo-[carboxylase]. Biotinyl-5'-AMP + Apo-[carboxylase] <=> AMP + Holo-[carboxylase] (R05145, EC 6.3.4.10, 6.3.4.11, 6.3.4.15, 6.3.4.9). Catalysed by biotin---protein ligase: HLCS.
HCO3- <=> CO2. HCO3- + H+ <=> CO2 + H2O (R10092, EC 4.2.1.1). Catalysed by carbonic anhydrase: CA5B (123844528), CA9 (123849764), 123853286, CA5A (123854924), CA7 (123855386), CA3 (123858930), CA13 (123858931), CA8 (123859045), CA14 (123859156), CA6 (123860107), CA1 (123860520), CA12 (123861122); carbonic anhydrase 2: CA2 (123858929); carbonic anhydrase 4: CA4 (123854220).
Starch <=> Dextrin. Starch <=> Dextrin + Maltose (R02112, EC 3.2.1.1). Catalysed by alpha-amylase: 123859324.
Maltodextrin <=> Maltose. Maltodextrin + H2O <=> Maltose (R11262, EC 3.2.1.1). Catalysed by alpha-amylase: 123859324.
Maltose <=> D-Glucose. Maltose + H2O <=> 2 D-Glucose (R00028, EC 3.2.1.20). Catalysed by lysosomal alpha-glucosidase: GAA; neutral alpha-glucosidase C: GANC.
S-Adenosyl-L-homocysteine <=> S-Adenosyl-L-methionine. S-Adenosyl-L-methionine + Glycine <=> S-Adenosyl-L-homocysteine + Sarcosine (R00367, EC 2.1.1.20). Catalysed by glycine N-methyltransferase: GNMT (123840309).
6-Pyruvoyltetrahydropterin <=> 6-Lactoyl-5,6,7,8-tetrahydropterin. 6-Lactoyl-5,6,7,8-tetrahydropterin + NADP+ <=> 6-Pyruvoyltetrahydropterin + NADPH + H+ (R04285, EC 1.1.1.21). Catalysed by aldehyde reductase: AKR1B1.
6-Lactoyl-5,6,7,8-tetrahydropterin <=> Tetrahydrobiopterin. Tetrahydrobiopterin + NADP+ <=> 6-Lactoyl-5,6,7,8-tetrahydropterin + NADPH + H+ (R01813, EC 1.1.1.153). Catalysed by sepiapterin reductase: SPR.
Tetrahydrobiopterin <=> Dihydrobiopterin. Dihydrobiopterin + NADH + H+ <=> Tetrahydrobiopterin + NAD+ (R01793, EC 1.5.1.34). Catalysed by dihydropteridine reductase: QDPR (123848694).
7,8-Dihydrobiopterin <=> Sepiapterin. 7,8-Dihydrobiopterin + NADP+ <=> Sepiapterin + NADPH + H+ (R02975, EC 1.1.1.153). Catalysed by sepiapterin reductase: SPR.
Tetrahydrobiopterin <=> Dihydrobiopterin. Dihydrobiopterin + NADPH + H+ <=> Tetrahydrobiopterin + NADP+ (R01794, EC 1.5.1.34). Catalysed by dihydropteridine reductase: QDPR.
4a-Hydroxytetrahydrobiopterin <=> Dihydrobiopterin. 4a-Hydroxytetrahydrobiopterin <=> Dihydrobiopterin + H2O (R04734, EC 4.2.1.96). Catalysed by 4a-hydroxytetrahydrobiopterin dehydratase: PCBD1 (123846523), PCBD2 (123856677).
Tetrahydrobiopterin <=> 4a-Hydroxytetrahydrobiopterin. L-Tyrosine + Tetrahydrobiopterin + Oxygen <=> 3,4-Dihydroxy-L-phenylalanine + 4a-Hydroxytetrahydrobiopterin (R07212, EC 1.14.16.2). Catalysed by tyrosine 3-monooxygenase: TH.
Tetrahydrobiopterin <=> 4a-Hydroxytetrahydrobiopterin. L-Tryptophan + Tetrahydrobiopterin + Oxygen <=> 5-Hydroxy-L-tryptophan + 4a-Hydroxytetrahydrobiopterin (R07213, EC 1.14.16.4). Catalysed by tryptophan 5-monooxygenase: TPH2, TPH1.
Tetrahydrobiopterin <=> 6-(1'-Hydroxy-2'-oxopropyl)-tetrahydropterin. Tetrahydrobiopterin + NADP+ <=> 6-(1'-Hydroxy-2'-oxopropyl)-tetrahydropterin + NADPH + H+ (R11764, EC 1.1.1.21). Catalysed by aldehyde reductase: AKR1B1.
6-(1'-Hydroxy-2'-oxopropyl)-tetrahydropterin <=> 6-Pyruvoyltetrahydropterin. 6-(1'-Hydroxy-2'-oxopropyl)-tetrahydropterin + NADP+ <=> 6-Pyruvoyltetrahydropterin + NADPH + H+ (R11763, EC 1.1.1.153). Catalysed by sepiapterin reductase: SPR.
Tetrahydrobiopterin <=> 7,8-Dihydrobiopterin. Tetrahydrobiopterin + NADP+ <=> 7,8-Dihydrobiopterin + NADPH + H+ (R11765, EC 1.5.1.3). Catalysed by dihydrofolate reductase: DHFR.
Naringenin <=> Naringenin 7-O-beta-D-glucoside. Naringenin 7-O-beta-D-glucoside + H2O <=> Naringenin + beta-D-Glucose (R13081, EC 3.2.1.21). Catalysed by beta-glucosidase: 123848987.
N-Acetylneuraminate <=> N-Acetyl-D-mannosamine. N-Acetylneuraminate <=> N-Acetyl-D-mannosamine + Pyruvate (R01811, EC 4.1.3.3). Catalysed by N-acetylneuraminate lyase: NPL (123846150).
Tyramine <=> 4-Hydroxyphenylacetaldehyde. Tyramine + H2O + Oxygen <=> 4-Hydroxyphenylacetaldehyde + Ammonia + Hydrogen peroxide (R02382, EC 1.4.3.21, 1.4.3.4). Catalysed by monoamine oxidase: 123845764, MAOB; primary-amine oxidase: 123854715.
Very-long-chain acyl-CoA <=> Very-long-chain trans-2,3-dehydroacyl-CoA. Very-long-chain acyl-CoA + NADP+ <=> Very-long-chain trans-2,3-dehydroacyl-CoA + NADPH + H+ (R10828, EC 1.3.1.93). Catalysed by very-long-chain enoyl-CoA reductase: TECR (123834003).
1,3-Diaminopropane <=> 3-Aminopropanal. 1,3-Diaminopropane + Oxygen + H2O <=> 3-Aminopropanal + Ammonia + Hydrogen peroxide (R03139, EC 1.4.3.21). Catalysed by primary-amine oxidase: 123854715.
(S)-4-Hydroxymandelonitrile <=> Dhurrin. Dhurrin + H2O <=> (S)-4-Hydroxymandelonitrile + beta-D-Glucose (R10035, EC 3.2.1.21). Catalysed by beta-glucosidase: 123848987.
Sphinganine <=> Sphinganine 1-phosphate. ATP + Sphinganine <=> ADP + Sphinganine 1-phosphate (R02976, EC 2.7.1.91). Catalysed by sphingosine kinase: SPHK1, SPHK2.

Name of this pathway: Metabolic pathways - Mirounga angustirostris (Northern elephant seal)
KEGG pathway mano01100
